Cardiolipin Biosynthesis CL(22:6(4Z,7Z,10Z,13Z,16Z,19Z)/22:5(7Z,10Z,13Z,16Z,19Z)/14:0/14:0) (SMP0342359)

Organism: Mus musculus
Category: Metabolite Pathway / Metabolic

Summary:
Cardiolipin (CL) is an important component of the inner mitochondrial membrane where it constitutes about 20% of the total lipid composition. It is essential for the optimal function of numerous enzymes that are involved in mitochondrial energy metabolism (Wikipedia). Cardiolipin biosynthesis occurs mainly in the mitochondria, but there also exists an alternative synthesis route for CDP-diacylglycerol that takes place in the endoplasmic reticulum. This second route may supplement this pathway. All membrane-localized enzymes are coloured dark green in the image. First, dihydroxyacetone phosphate (or glycerone phosphate) from glycolysis is used by the cytosolic enzyme glycerol-3-phosphate dehydrogenase [NAD(+)] to synthesize sn-glycerol 3-phosphate. Second, the mitochondrial outer membrane enzyme glycerol-3-phosphate acyltransferase esterifies an acyl-group to the sn-1 position of sn-glycerol 3-phosphate to form 1-acyl-sn-glycerol 3-phosphate (lysophosphatidic acid or LPA). Third, the enzyme 1-acyl-sn-glycerol-3-phosphate acyltransferase converts LPA into phosphatidic acid (PA or 1,2-diacyl-sn-glycerol 3-phosphate) by esterifying an acyl-group to the sn-2 position of the glycerol backbone. PA is then transferred to the inner mitochondrial membrane to continue cardiolipin synthesis. Fourth, magnesium-dependent phosphatidate cytidylyltransferase catalyzes the conversion of PA into CDP-diacylglycerol. Fifth, CDP-diacylglycerol--glycerol-3-phosphate 3-phosphatidyltransferase synthesizes phosphatidylglycerophosphate (PGP). Sixth, phosphatidylglycerophosphatase and protein-tyrosine phosphatase dephosphorylates PGP to form phosphatidylglycerol (PG). Last, cardiolipin synthase catalyzes the synthesis of cardiolipin by transferring a phosphatidyl group from a second CDP-diacylglycerol to PG. It requires a divalent metal cation cofactor.

References:
PMID 3027100, PMID 3755721, PMID 3015943, PMID 1721057, PMID 16682971, PMID 16141072